One subsystem of Path2Models BMID000000142247, a genome-scale metabolic model of Phaeobacter gallaeciensis (strain 2.10): 17 reactions and 15 genes.
The model assigns no subsystems; reactions are grouped by the KEGG pathway of their KEGG reaction, so a group may be only a fragment of its pathway. Arrows are two-way because the pipeline did not curate directions.

- H(+) + AMP + Holo-[carboxylase] ⇌ biotinyl-5'-AMP + Apo-[carboxylase] in the intracellular. Biotinyl-5'-AMP:apo-[carboxylase] ligase (AMP-forming) (EC 6.3.4.10, 6.3.4.11, 6.3.4.15, 6.3.4.9), encoded by PGA2_c10400.
- H(+) + ATP + biotin ⇌ diphosphate(3-) + biotinyl-5'-AMP in the intracellular. biotin:CoA ligase (AMP-forming) (EC 6.2.1.11, 6.3.4.10, 6.3.4.11, 6.3.4.15, 6.3.4.9), encoded by PGA2_c10400.
- 3 H(+) + dethiobiotin(1-) + ADP + phosphate ⇌ 7,8-diaminononanoate cation + CO(2) + ATP in the intracellular. 7,8-Diaminononanoate:carbon-dioxide cyclo-ligase (EC 6.3.3.3), encoded by PGA2_c08860.
- H(+) + L-alanine zwitterion + pimeloyl-CoA(5-) ⇌ 8-amino-7-oxononanoic acid zwitterion + CoA + CO(2) in the intracellular. 6-Carboxyhexanoyl-CoA:L-alanine C-carboxyhexanoyltransferase (decarboxylating) (EC 2.3.1.47), encoded by PGA2_c08850.
- 8-amino-7-oxononanoic acid zwitterion + S-adenosyl-L-methionine ⇌ 7,8-diaminononanoate cation + S-adenosyl-4-methylthio-2-oxobutanoate in the intracellular. S-Adenosyl-L-methionine:8-amino-7-oxononanoate aminotransferase (EC 2.6.1.62), encoded by PGA2_c08870.
- 8-amino-7-oxononanoic acid zwitterion + CO(2) + holo-[acyl-carrier protein] ⇌ Pimelyl-[acyl-carrier protein] + L-alanine zwitterion in the intracellular. RXN-11484.c (EC 2.3.1.47), encoded by PGA2_c08850.
- Pimelyl-[acyl-carrier protein] + methanol ⇌ Pimelyl-[acyl-carrier protein] methyl ester + H2O in the intracellular. pimelyl-[acyl-carrier protein] methyl ester hydrolase (EC 3.1.1.85), encoded by PGA2_c08880.
- H(+) + NADPH + Enoylpimeloyl-[acp] methyl ester ⇌ Pimelyl-[acyl-carrier protein] methyl ester + NADP(+) in the intracellular. pimelyl-[acyl-carrier protein]-methyl-ester:NADP+ oxidoreductase (EC 1.3.1.10), encoded by PGA2_c04190 or PGA2_c16630.
- H(+) + NADPH + 3-Ketoglutaryl-[acp] methyl ester ⇌ NADP(+) + 3-Hydroxyglutaryl-[acp] methyl ester in the intracellular. 3-hydroxyglutaryl-[acp]-methyl-ester:NADP+ oxidoreductase (EC 1.1.1.100), encoded by PGA2_c00720 or PGA2_c10500 or PGA2_c17630.
- H2O + Enoylglutaryl-[acp] methyl ester ⇌ 3-Hydroxyglutaryl-[acp] methyl ester in the intracellular. 3-hydroxyglutaryl-[acp]-methyl-ester hydro-lyase (EC 4.2.1.59), encoded by PGA2_c14190.
- H(+) + NADPH + Enoylglutaryl-[acp] methyl ester ⇌ NADP(+) + Glutaryl-[acp] methyl ester in the intracellular. glutaryl-[acp]-methyl-ester:NADP+ oxidoreductase (EC 1.3.1.10), encoded by PGA2_c04190 or PGA2_c16630.
- CO(2) + holo-[acyl-carrier protein] + 3-Ketopimeloyl-[acp] methyl ester ⇌ carboxyacetyl-[acyl-carrier protein] + Glutaryl-[acp] methyl ester in the intracellular. glutaryl-[acp]-methyl-ester:malonyl-[acyl-carrier protein] C-acyltransferase (decarboxylating) (EC 2.3.1.179, 2.3.1.41), encoded by PGA2_c04200 or PGA2_c17590.
- H(+) + S-adenosyl-L-homocysteine + Malonyl-[acp] methyl ester ⇌ S-adenosyl-L-methionine + carboxyacetyl-[acyl-carrier protein] in the intracellular. S-adenosyl-L-methionine:malonyl-CoA O-methyltransferase (EC 2.1.1.197), encoded by PGA2_c08890.
- 2 H(+) + dethiobiotin(1-) + 2 S-adenosyl-L-methionine + 2 e(-) + a sulfur acceptor ⇌ biotin + 2 5'-deoxyadenosine + 2 L-methionine zwitterion in the intracellular. dethiobiotin:sulfur sulfurtransferase (EC 2.8.1.6), encoded by PGA2_c08840.
- CO(2) + holo-[acyl-carrier protein] + 3-Ketoglutaryl-[acp] methyl ester ⇌ carboxyacetyl-[acyl-carrier protein] + Malonyl-[acp] methyl ester in the intracellular. malonyl-[acyl-carrier protein]-methyl-ester:malonyl-[acyl-carrier protein] C-acyltransferase (EC 2.3.1.179, 2.3.1.41), encoded by PGA2_c04200 or PGA2_c17590.
- H(+) + NADPH + 3-Ketopimeloyl-[acp] methyl ester ⇌ NADP(+) + 3-Hydroxypimeloyl-[acp] methyl ester in the intracellular. 3-hydroxypimeloyl-[acp]-methyl-ester:NADP+ oxidoreductase (EC 1.1.1.100), encoded by PGA2_c00720 or PGA2_c10500 or PGA2_c17630.
- H2O + Enoylpimeloyl-[acp] methyl ester ⇌ 3-Hydroxypimeloyl-[acp] methyl ester in the intracellular. 3-hydroxypimeloyl-[acp]-methyl-ester hydro-lyase (EC 4.2.1.59), encoded by PGA2_c14190.

Subsystem: Biotin metabolism